One subsystem of target_model_Cluster03_t1pks (kaist-sbml/gem), a genome-scale metabolic model of an organism or community that the file does not name: 8 reactions and 9 genes.

1. alpha-D-Glucose aldose-ketose-isomerase
   alpha-D-glucose <=> D-Fructose  (cytoplasm)
   Genes: SAP1_RS27500 or SAP1_RS09405 or SAP1_RS27475 or SAP1_RS11670 or SAP1_RS09655 or SAP1_RS24415

2. protein-N(pi)-phosphohistidine:D-fructose 1-phosphotransferase
   D-Fructose 1-phosphate + Protein <=> Protein + D-Fructose  (cytoplasm)
   Genes: SAP1_RS20335

3. protein-N(pi)-phosphohistidine:L-sorbose 1-phosphotransferase
   keto-L-sorbose + Protein <=> Sorbose + Protein  (cytoplasm)
   Genes: SAP1_RS20335

4. protein-N(pi)-phosphohistidine:mannitol 1-phosphotransferase
   Protein + D-Mannitol <=> Protein + D-mannitol 1-phosphate  (cytoplasm)
   Genes: SAP1_RS20335

5. protein-N(pi)-phosphohistidine:D-mannose 6-phosphotransferase
   Protein + D-Mannose <=> Protein + D-Mannose 6-phosphate  (cytoplasm)
   Genes: SAP1_RS20335

6. protein-N(pi)-phosphohistidine:D-sorbitol 6-phosphotransferase
   Protein + D-Sorbitol <=> Protein + D-glucitol 6-phosphate  (cytoplasm)
   Genes: SAP1_RS20335

7. D-mannose-6-phosphate aldose-ketose-isomerase
   beta-D-fructofuranose 6-phosphate(2-) <=> D-Mannose 6-phosphate  (cytoplasm)
   Genes: SAP1_RS26110

8. Poly(beta-D-1,4-mannuronide) lyase
   (Alginate)n <=> Oligouronide  (cytoplasm)
   Genes: SAP1_RS04490

Genes: SAP1_RS20335, SAP1_RS27500, SAP1_RS09405, SAP1_RS27475, SAP1_RS11670, SAP1_RS09655, SAP1_RS24415, SAP1_RS26110, SAP1_RS04490

Subsystem: Fructose and mannose metabolism